AGORA 1.03 Ruminococcus lactaris ATCC 29176: Reactions with no subsystem
Organism: Ruminococcus lactaris ATCC 29176
2 reactions and 8 genes.

1. ATP synthase (four protons for one ATP)
   ADP [cytosol] + 4 H+ [extracellular space] + phosphate [cytosol] -> ATP [cytosol] + H2O [cytosol] + 3 H+ [cytosol]
   Genes: 471875.6.peg.1530 and 471875.6.peg.1531 and 471875.6.peg.1532 and 471875.6.peg.1533 and 471875.6.peg.1534 and 471875.6.peg.1535 and 471875.6.peg.1536 and 471875.6.peg.1537

2. biomass525
   0.0078094 acyl carrier protein + 0.092476 Peptidoglycan polymer (n subunits) + 0.50006 L-alanine + 0.0078094 S-Adenosyl-L-methionine + 0.28827 L-argininium(1+) + 0.23468 L-asparagine + 0.23468 L-aspartate(1-) + 40.1701 ATP + 0.0078094 calcium(2+) + 0.0078094 Chloride + 0.0078094 CoA + 0.0078094 Co2+ + 0.12988 CTP + 0.0078094 Cu2+ + 0.08898 L-cysteine + 0.011747 dATP + 0.011747 dCTP + 0.011747 dGTP + DNA replication + 0.011747 dTTP + 0.0078094 FAD + 0.0078094 Fe2+ + 0.0078094 Fe3+ + 0.25601 L-glutamine + 0.25601 L-glutamate(1-) + 0.5958 Glycine + 0.2091 GTP + 34.7965 H2O + 0.092623 L-histidine + 0.28255 L-isoleucine + 0.0078094 potassium + 0.43866 L-leucine + 0.33355 L-lysinium(1+) + 0.14934 L-methionine + 0.0078094 magnesium + 0.0078094 Mn2+ + 0.0078094 NAD+ + 0.0078094 NADP+ + 0.18056 L-phenylalanine + 0.21543 L-proline + Protein biosynthesis + 0.0078094 Pyridoxal 5-phosphate + 0.0078094 Riboflavin + RNA transcription + 0.2097 L-serine + 0.0078094 sulfate + 0.24665 L-threonine + 0.055157 L-tryptophan + 0.13425 L-tyrosine + 0.092476 Undecaprenyl diphosphate + 0.14027 UTP + 0.4116 L-valine + 0.0078094 Zinc -> 0.092476 Peptidoglycan polymer (n-1 subunits) + 40 ADP + 0.0078094 apoprotein + Produced biomass + 40 H+ + 39.9922 phosphate + 0.6024 Diphosphate  (cytosol)

Genes: 471875.6.peg.1530, 471875.6.peg.1531, 471875.6.peg.1532, 471875.6.peg.1533, 471875.6.peg.1534, 471875.6.peg.1535, 471875.6.peg.1536, 471875.6.peg.1537